Path2Models BMID000000140853: Tropane, piperidine and pyridine alkaloid biosynthesis
Organism: Solibacter usitatus (strain Ellin6076)
4 reactions and 11 genes.
The model assigns no subsystems; reactions are grouped by the KEGG pathway of their KEGG reaction, so a group may be only a fragment of its pathway. Arrows are two-way because the pipeline did not curate directions.

1. L-Phenylalanine:2-oxoglutarate aminotransferase (MNXR32168_i), EC 2.6.1.1, 2.6.1.24, 2.6.1.42, 2.6.1.5, 2.6.1.57, 2.6.1.58, 2.6.1.60, 2.6.1.7, 2.6.1.9
   2-oxoglutarate + L-phenylalanine <-> keto-phenylpyruvate + L-glutamate  (intracellular)
   Genes: Acid_3339 or Acid_3854 or Acid_4166 or Acid_4459 or Acid_0058 or Acid_7274 or MetaCyc_GHSK_59_MONOMER or MetaCyc_GHSK_2259_MONOMER or MetaCyc_GHSK_1681_MONOMER or MetaCyc_GHSK_7325_MONOMER
   KEGG R00694

2. L-phenylalanine:pyruvate aminotransferase (MNXR8072_i), EC 2.6.1.58
   pyruvate + L-phenylalanine <-> keto-phenylpyruvate + L-alanine zwitterion  (intracellular)
   Genes: Acid_0058 or Acid_3339 or Acid_3854 or Acid_4166 or Acid_4459 or Acid_7274
   KEGG R00692

3. primary-amine oxidase (MNXR3833_i), EC 1.4.3.21, 1.4.3.6
   H(+) + NH4(+) + 1-methylpyrrolinium + hydrogen peroxide <-> H(+) + N-methylputrescinium(2+) + dioxygen  (intracellular)
   Genes: Acid_0916
   KEGG R04027

4. primary-amine oxidase (MNXR16856_i), EC 1.4.3.21
   H(+) + H2O + dioxygen + cadaverine <-> H(+) + NH4(+) + hydrogen peroxide + 5-aminopentanal  (intracellular)
   Genes: Acid_0916
   KEGG R06740